A KEGG organism pathway
Organism: Lactococcus lactis subsp. lactis IO-1 (Prokaryotes > Bacteria > Bacilli > Lactococcus)
The steps and any description are KEGG's general ones. This genome's genes are matched to them by orthology.

Reactions
  1-Acyl-sn-glycerol 3-phosphate => Phosphatidate. Phosphatidate + CoA <=> 1-Acyl-sn-glycerol 3-phosphate + Acyl-CoA (R02241, EC 2.3.1.51). Catalysed by 1-acyl-sn-glycerol-3-phosphate acyltransferase: ybbE (lilo_0072).
  Glycerol => sn-Glycerol 3-phosphate. ATP + Glycerol <=> ADP + sn-Glycerol 3-phosphate (R00847, EC 2.7.1.30). Catalysed by glycerol kinase: glpK (lilo_1184).
  Acyl phosphate + sn-Glycerol 3-phosphate => 1-Acyl-sn-glycerol 3-phosphate. Acyl phosphate + sn-Glycerol 3-phosphate <=> 1-Acyl-sn-glycerol 3-phosphate + Orthophosphate (R12241, EC 2.3.1.275). Catalysed by acyl phosphate:glycerol-3-phosphate acyltransferase: ykaC (lilo_0927).
  1,2-Diacyl-sn-glycerol => Phosphatidate. ATP + 1,2-Diacyl-sn-glycerol <=> ADP + Phosphatidate (R02240, EC 2.7.1.107). Catalysed by diacylglycerol kinase (ATP): yecE (lilo_0385).
  Diglucosyldiacylglycerol => Glycerophosphoglycoglycerolipid. Phosphatidylglycerol + Diglucosyldiacylglycerol <=> 1,2-Diacyl-sn-glycerol + Glycerophosphoglycoglycerolipid (R05081, EC 2.7.8.20). Catalysed by lipoteichoic acid synthase: yibC (lilo_0743).
  1,2-Diacyl-sn-glycerol => 1,2-Diacyl-3-alpha-D-glucosyl-sn-glycerol. UDP-glucose + 1,2-Diacyl-sn-glycerol <=> UDP + 1,2-Diacyl-3-alpha-D-glucosyl-sn-glycerol (R10850, EC 2.4.1.337). Catalysed by 1,2-diacylglycerol 3-alpha-glucosyltransferase: ywaG (lilo_2118).
  1,2-Diacyl-3-alpha-D-glucosyl-sn-glycerol => alpha-Kojibiosyldiacylglycerol. UDP-glucose + 1,2-Diacyl-3-alpha-D-glucosyl-sn-glycerol <=> UDP + alpha-Kojibiosyldiacylglycerol (R05164, EC 2.4.1.208). Catalysed by 1,2-diacylglycerol-3-alpha-glucose alpha-1,2-glucosyltransferase: ywaF (lilo_2117).
  alpha-Kojibiosyldiacylglycerol => Glycerophosphoglycoglycerolipid. Phosphatidylglycerol + alpha-Kojibiosyldiacylglycerol <=> 1,2-Diacyl-sn-glycerol + Glycerophosphoglycoglycerolipid (R10849, EC 2.7.8.20). Catalysed by lipoteichoic acid synthase: yibC.
  Glycerone => Glycerone phosphate. Phosphoenolpyruvate + Glycerone <=> Pyruvate + Glycerone phosphate (R01012, EC 2.7.1.121). Catalysed by phosphoenolpyruvate---glycerone phosphotransferase subunit DhaK: dhaL (lilo_0205); phosphoenolpyruvate---glycerone phosphotransferase subunit DhaL: dhaM (lilo_0206); phosphoenolpyruvate---glycerone phosphotransferase subunit DhaM: yceJ (lilo_0207).
  D-Glycerate => 2-Phospho-D-glycerate. D-Glycerate + ATP <=> 2-Phospho-D-glycerate + ADP (R08572, EC 2.7.1.165). Catalysed by glycerate 2-kinase: yihF (lilo_0792).
  Acyl-[acyl-carrier protein] => Acyl phosphate. Acyl-[acyl-carrier protein] + Orthophosphate <=> Acyl phosphate + Acyl-carrier protein (R12240, EC 2.3.1.274). Catalysed by phosphate acyltransferase: plsX (lilo_0044).

The pathway described above: Glycerolipid metabolism - Lactococcus lactis subsp. lactis IO-1
KEGG pathway lls00561
Class: Metabolism > Lipid metabolism
